Path2Models BMID000000142813: Purine metabolism
Organism: Borrelia burgdorferi (strain JD1)
35 reactions and 27 genes.
The model assigns no subsystems; reactions are grouped by the KEGG pathway of their KEGG reaction, so a group may be only a fragment of its pathway. Arrows are two-way because the pipeline did not curate directions.

1. ATP:pyruvate 2-O-phosphotransferase (MNXR4545_i), EC 2.7.1.40
   pyruvate + ATP <=> H(+) + ADP + phosphoenolpyruvate  (intracellular)
   Genes: BbuJD1_0348 or BbuJD1_0463

2. GTP:pyruvate 2-O-phosphotransferase (MNXR59149_i), EC 2.7.1.40
   H(+) + pyruvate + GTP <=> H(+) + GDP(2-) + phosphoenolpyruvate  (intracellular)
   Genes: BbuJD1_0348 or BbuJD1_0463

3. polyribonucleotide:phosphate guanylyltransferase (MNXR59154_i), EC 2.7.7.8
   A 3'-phosphopolynucleotide + phosphate <=> GDP(2-) + A 3'-phosphopolynucleotide  (intracellular)
   Genes: BbuJD1_0805

4. polyribonucleotide:phosphate adenylyltransferase (MNXR59152_i), EC 2.7.7.8
   A 3'-phosphopolynucleotide + phosphate <=> A 3'-phosphopolynucleotide + ADP  (intracellular)
   Genes: BbuJD1_0805

5. ATP:polynucleotide adenylyltransferase (MNXR59150_i), EC 2.7.7.19, 2.7.7.48, 2.7.7.6
   ATP + A 3'-phosphopolynucleotide <=> diphosphate(3-) + A 3'-phosphopolynucleotide  (intracellular)
   Genes: BbuJD1_0388 or BbuJD1_0389 or BbuJD1_0502

6. GTP:RNA guanylyltransferase (DNA-directed) (MNXR59156_i), EC 2.7.7.48, 2.7.7.6
   A 3'-phosphopolynucleotide + GTP <=> diphosphate(3-) + A 3'-phosphopolynucleotide  (intracellular)
   Genes: BbuJD1_0388 or BbuJD1_0389 or BbuJD1_0502

7. ATP diphosphate-lyase (cyclizing; 3',5'-cyclic-AMP-forming) (MNXR485_i), EC 4.6.1.1
   ATP <=> diphosphate(3-) + 3',5'-cyclic AMP(1-)  (intracellular)
   Genes: BbuJD1_0723

8. Deoxyadenosine 5'-triphosphate:DNA deoxynucleotidyltransferase (DNA-directed) (MNXR14582_i), EC 2.7.7.7
   diphosphate(3-) + DNA <=> dATP + DNA  (intracellular)
   Genes: BbuJD1_0438 or BbuJD1_0455 or BbuJD1_0461 or BbuJD1_0548 or BbuJD1_0579 or BbuJD1_0765

9. ATP:dADP phosphotransferase (MNXR55765_i), EC 2.7.4.6
   ATP + dADP <=> dATP + ADP  (intracellular)
   Genes: BbuJD1_0463 or BbuJD1_0348

10. dATP:pyruvate 2-O-phosphotransferase (MNXR59224_i), EC 2.7.1.40
   pyruvate + dATP <=> H(+) + dADP + phosphoenolpyruvate  (intracellular)
   Genes: BbuJD1_0348 or BbuJD1_0463

11. ATP:dAMP phosphotransferase (MNXR55198_i), EC 2.7.4.11, 2.7.4.3
   dADP + ADP <=> ATP + dAMP  (intracellular)
   Genes: BbuJD1_0417

12. dGTP:pyruvate 2-O-phosphotransferase (MNXR59293_i), EC 2.7.1.40
   pyruvate + dGTP(3-) <=> H(+) + dGDP + phosphoenolpyruvate  (intracellular)
   Genes: BbuJD1_0348 or BbuJD1_0463

13. ATP:dGDP phosphotransferase (MNXR55762_i), EC 2.7.4.6
   H(+) + ATP + dGDP <=> dGTP(3-) + ADP  (intracellular)
   Genes: BbuJD1_0463 or BbuJD1_0348

14. Deoxyguanosine 5'-triphosphate:DNA deoxynucleotidyltransferase (DNA-directed) (MNXR14583_i), EC 2.7.7.7
   diphosphate(3-) + DNA <=> dGTP(3-) + DNA  (intracellular)
   Genes: BbuJD1_0438 or BbuJD1_0455 or BbuJD1_0461 or BbuJD1_0548 or BbuJD1_0579 or BbuJD1_0765

15. 2'-Deoxyguanosine 5'-triphosphate diphosphohydrolase (MNXR3894_i), EC 3.5.4.25, 3.6.1.-, 3.6.1.19, 3.6.1.23, 3.6.1.55, 3.6.1.56
   H2O + dGTP(3-) <=> H(+) + diphosphate(3-) + dGMP(2-)  (intracellular)
   Genes: BbuJD1_0247

16. AMP:diphosphate phospho-D-ribosyltransferase (MNXR54984_i), EC 2.4.2.7, 2.4.2.8
   adenine + 5-phosphoribosyl diphosphate <=> diphosphate(3-) + AMP  (intracellular)
   Genes: BbuJD1_0777

17. Xanthosine-5'-phosphate:ammonia ligase (AMP-forming) (MNXR2788_i), EC 6.3.4.1, 6.3.5.2
   2 H(+) + diphosphate(3-) + GMP(3-) + AMP <=> NH4(+) + 5'-xanthylate(2-) + ATP  (intracellular)
   Genes: BbuJD1_B18

18. Adenine aminohydrolase (MNXR473_i), EC 3.5.4.2
   H(+) + adenine + H2O <=> NH4(+) + hypoxanthine  (intracellular)
   Genes: BbuJD1_K15

19. IMP:NAD+ oxidoreductase (MNXR3100_i), EC 1.1.1.205
   H(+) + NADH(2-) + 5'-xanthylate(2-) <=> IMP(2-) + H2O + NAD(+)  (intracellular)
   Genes: BbuJD1_B17

20. Inosine 5'-triphosphate pyrophosphohydrolase (MNXR3904_i), EC 3.6.1.-, 3.6.1.19, 3.6.1.8
   H2O + ITP(3-) <=> H(+) + diphosphate(3-) + IMP(2-)  (intracellular)
   Genes: BbuJD1_0247

21. Xanthosine-5'-phosphate:L-glutamine amido-ligase (AMP-forming) (MNXR32727_i), EC 6.3.4.1, 6.3.5.2
   H2O + 5'-xanthylate(2-) + ATP + L-glutamine zwitterion <=> 2 H(+) + diphosphate(3-) + GMP(3-) + AMP + L-glutamate  (intracellular)
   Genes: BbuJD1_B18

22. GTP diphosphohydrolase (diphosphate-forming) (MNXR3897_i), EC 3.5.4.25, 3.6.1.19, 3.6.1.55, 3.6.1.8, 3.6.1.9
   H2O + GTP <=> H(+) + diphosphate(3-) + GMP(3-)  (intracellular)
   Genes: BbuJD1_0247

23. GMP:diphosphate 5-phospho-alpha-D-ribosyltransferase (MNXR55611_i), EC 2.4.2.22, 2.4.2.7, 2.4.2.8
   guanine + 5-phosphoribosyl diphosphate <=> diphosphate(3-) + GMP(3-)  (intracellular)
   Genes: BbuJD1_0777

24. XTP pyrophosphohydrolase (MNXR3896_i), EC 3.6.1.-, 3.6.1.19
   H(+) + diphosphate(3-) + 5'-xanthylate(2-) <=> XTP(3-) + H2O  (intracellular)
   Genes: BbuJD1_0247

25. 2'-Deoxyinosine-5'-triphosphate pyrophosphohydrolase (MNXR55792_i), EC 3.6.1.-, 3.6.1.19
   dITP + H2O <=> H(+) + diphosphate(3-) + dIMP  (intracellular)
   Genes: BbuJD1_0247

26. GTP diphosphate-lyase (cyclizing; 3',5'-cyclic-GMP-forming) (MNXR2843_i), EC 4.6.1.1, 4.6.1.2
   diphosphate(3-) + 3',5'-cyclic GMP(1-) <=> GTP  (intracellular)
   Genes: BbuJD1_0723

27. 1-(5'-Phosphoribosyl)-5-amino-4-imidazolecarboxamide:pyrophosphate phosphoribosyltransferase (MNXR54985_i), EC 2.4.2.7
   5-phosphoribosyl diphosphate + 5-amino-4-imidazolecarboxyamide <=> diphosphate(3-) + 5-amino-1-(5-phospho-D-ribosyl)imidazole-4-carboxamide(2-)  (intracellular)
   Genes: BbuJD1_0777

28. ATP:GDP phosphotransferase (MNXR55757_i), EC 2.7.4.6, 2.7.4.8
   H(+) + GTP + ADP <=> ATP + GDP(2-)  (intracellular)
   Genes: BbuJD1_0463 or BbuJD1_0348

29. ATP:D-ribose-5-phosphate diphosphotransferase (MNXR55861_i), EC 2.7.6.1
   H(+) + AMP + 5-phosphoribosyl diphosphate <=> ATP + D-ribose 5-phosphate  (intracellular)
   Genes: BbuJD1_0544

30. ATP:ADP phosphatransferase (MNXR883_i), EC 2.4.2.12, 2.7.4.6, 3.6.4.10
   ATP + ADP <=> ATP + ADP  (intracellular)
   Genes: BbuJD1_0463 or BbuJD1_0348

31. ATP:AMP phosphotransferase (MNXR479_i), EC 2.7.4.3
   AMP + ATP <=> 2 ADP  (intracellular)
   Genes: BbuJD1_0417

32. ATP:IDP phosphotransferase (MNXR55766_i), EC 2.7.4.6
   H(+) + ATP + IDP <=> ITP(3-) + ADP  (intracellular)
   Genes: BbuJD1_0463

33. ATP:GTP 3'-diphosphotransferase (MNXR55610_i), EC 2.7.6.5
   H(+) + AMP + guanosine 3'-diphosphate 5'-triphosphate <=> ATP + GTP  (intracellular)
   Genes: BbuJD1_0198

34. ATP:dIDP phosphotransferase (MNXR55758_i), EC 2.7.4.6
   dIDP + ATP <=> dITP + ADP  (intracellular)
   Genes: BbuJD1_0463

35. ATP phosphohydrolase (MNXR892_i), EC 3.6.3.6
   H2O + ATP <=> H(+) + ADP + phosphate  (intracellular)
   Genes: BbuJD1_0090 or BbuJD1_0091 or BbuJD1_0092 or BbuJD1_0093 or BbuJD1_0094 or BbuJD1_0096

Genes: BbuJD1_0348, BbuJD1_0463, BbuJD1_0544, BbuJD1_0805, BbuJD1_0723, BbuJD1_0388, BbuJD1_0389, BbuJD1_0502, BbuJD1_0438, BbuJD1_0455, BbuJD1_0461, BbuJD1_0548, BbuJD1_0579, BbuJD1_0765, BbuJD1_0417, BbuJD1_0777, BbuJD1_K15, BbuJD1_B17, BbuJD1_B18, BbuJD1_0198, BbuJD1_0247, BbuJD1_0090, BbuJD1_0091, BbuJD1_0092, BbuJD1_0093, BbuJD1_0094, BbuJD1_0096